Pathway: Pentose phosphate pathway - Buchnera aphidicola Tuc7 (Acyrthosiphon pisum)
KEGG pathway bau00030
Organism: Buchnera aphidicola Tuc7 (Acyrthosiphon pisum) (Prokaryotes > Bacteria > Enterobacteria > Buchnera)
Projected from a reference pathway through KEGG orthologs, so not all of it need apply to this organism.
Class: Metabolism > Carbohydrate metabolism

## Pentose phosphate pathway (Pentose phosphate cycle) (module M00004, complete in this genome)
(1) beta-D-Glucose 6-phosphate => D-Glucono-1,5-lactone 6-phosphate. beta-D-Glucose 6-phosphate + NADP+ <=> D-Glucono-1,5-lactone 6-phosphate + NADPH + H+ (R02736, EC 1.1.1.363, 1.1.1.49). Catalysed by glucose-6-phosphate 1-dehydrogenase: zwf (BUAPTUC7_314). Alternatively: beta-D-Glucose 6-phosphate + NAD+ <=> D-Glucono-1,5-lactone 6-phosphate + NADH + H+ (R10907, EC 1.1.1.363). Catalysed by glucose-6-phosphate 1-dehydrogenase: zwf.
(2) D-Glucono-1,5-lactone 6-phosphate => 6-Phospho-D-gluconate. D-Glucono-1,5-lactone 6-phosphate + H2O <=> 6-Phospho-D-gluconate (R02035, EC 3.1.1.31). Catalysed by 6-phosphogluconolactonase: ybhE (BUAPTUC7_289).
(3) 6-Phospho-D-gluconate => D-Ribulose 5-phosphate. 6-Phospho-D-gluconate + NADP+ <=> D-Ribulose 5-phosphate + CO2 + NADPH + H+ (R01528, EC 1.1.1.44). Catalysed by 6-phosphogluconate dehydrogenase: gnd (BUAPTUC7_106). Alternatively: 6-Phospho-D-gluconate + NAD+ <=> D-Ribulose 5-phosphate + CO2 + NADH + H+ (R10221, EC 1.1.1.343). Catalysed by 6-phosphogluconate dehydrogenase: gnd.
(4) D-Ribulose 5-phosphate <=> D-Xylulose 5-phosphate (R01529, EC 5.1.3.1). Catalysed by ribulose-phosphate 3-epimerase: rpe (BUAPTUC7_531).
(5) From the product of step 3: D-Ribulose 5-phosphate <=> D-Ribose 5-phosphate. D-Ribose 5-phosphate <=> D-Ribulose 5-phosphate (R01056, EC 5.3.1.6). Catalysed by ribose 5-phosphate isomerase A: rpiA (BUAPTUC7_405).
(6) D-Ribose 5-phosphate + D-Xylulose 5-phosphate <=> Sedoheptulose 7-phosphate + D-Glyceraldehyde 3-phosphate. Sedoheptulose 7-phosphate + D-Glyceraldehyde 3-phosphate <=> D-Ribose 5-phosphate + D-Xylulose 5-phosphate (R01641, EC 2.2.1.1). Catalysed by transketolase: tktB (BUAPTUC7_093).
(7) Sedoheptulose 7-phosphate + D-Glyceraldehyde 3-phosphate <=> D-Erythrose 4-phosphate + D-Fructose 6-phosphate (R08575, EC 2.2.1.2). Catalysed by transaldolase: talA (BUAPTUC7_092).
(8) D-Erythrose 4-phosphate + D-Xylulose 5-phosphate <=> D-Fructose 6-phosphate + D-Glyceraldehyde 3-phosphate. D-Fructose 6-phosphate + D-Glyceraldehyde 3-phosphate <=> D-Erythrose 4-phosphate + D-Xylulose 5-phosphate (R01067, EC 2.2.1.1). Catalysed by transketolase: tktB.
(9) D-Fructose 6-phosphate <=> alpha-D-Glucose 6-phosphate. alpha-D-Glucose 6-phosphate <=> D-Fructose 6-phosphate (R13199, EC 5.3.1.9). Catalysed by glucose-6-phosphate isomerase: pgi (BUAPTUC7_567).
(10) alpha-D-Glucose 6-phosphate <=> beta-D-Glucose 6-phosphate (R02739, EC 5.3.1.9). Catalysed by glucose-6-phosphate isomerase: pgi.

## Formaldehyde assimilation, ribulose monophosphate pathway (module M00345, partly present)
(1) D-Ribulose 5-phosphate + Formaldehyde <=> D-arabino-Hex-3-ulose 6-phosphate. Reaction R05338. No gene is listed for this step.
(2) D-arabino-Hex-3-ulose 6-phosphate <=> D-Fructose 6-phosphate. Reaction R05339. No gene is listed for this step.
(3) D-Fructose 6-phosphate => D-Fructose 1,6-bisphosphate. ATP + D-Fructose 6-phosphate <=> ADP + D-Fructose 1,6-bisphosphate (R00756, EC 2.7.1.11). Catalysed by 6-phosphofructokinase 1: pfkA (BUAPTUC7_300).
(4) D-Fructose 1,6-bisphosphate <=> D-Glyceraldehyde 3-phosphate. D-Fructose 1,6-bisphosphate <=> Glycerone phosphate + D-Glyceraldehyde 3-phosphate (R01068, EC 4.1.2.13). Catalysed by fructose-bisphosphate aldolase, class II: fba (BUAPTUC7_445).

## Further reactions
* D-Ribose 5-phosphate <=> 5-Phospho-alpha-D-ribose 1-diphosphate. ATP + D-Ribose 5-phosphate <=> AMP + 5-Phospho-alpha-D-ribose 1-diphosphate (R01049, EC 2.7.6.1). Catalysed by ribose-phosphate pyrophosphokinase: prsA (BUAPTUC7_167).
* alpha-D-Glucose 6-phosphate <=> beta-D-Fructose 6-phosphate (R02740, EC 5.3.1.9). Catalysed by glucose-6-phosphate isomerase: pgi.
* alpha-D-Ribose 1-phosphate <=> D-Ribose 5-phosphate (R01057, EC 5.4.2.7). Catalysed by phosphopentomutase: deoB (BUAPTUC7_536).
* 2-Deoxy-D-ribose 1-phosphate <=> 2-Deoxy-D-ribose 5-phosphate (R02749, EC 5.4.2.7). Catalysed by phosphopentomutase: deoB.

## Modules complete in this genome
* Pentose phosphate pathway (Pentose phosphate cycle) (M00004)
* PRPP biosynthesis, ribose-5P => PRPP (M00005)
* Pentose phosphate pathway, oxidative phase, glucose-6P => ribulose-5P (M00006)
* Pentose phosphate pathway, non-oxidative phase, fructose-6P => ribose-5P (M00007)
